Alanine, aspartate and glutamate metabolism in Alkalihalophilus pseudofirmus OF4
Subsystem of KBase model GCF_000005825.2, a genome-scale metabolic model of Alkalihalophilus pseudofirmus OF4. It holds 15 reactions and 26 genes.
The model file names no subsystems; reactions are grouped by the subsystem or pathway that their identifiers have in BiGG, VMH, KEGG or MetaCyc, so a group may be only a fragment of its pathway.

1. (S)-1-pyrroline-5-carboxylate:NAD+ oxidoreductase (rxn00503_c0), EC 1.5.1.12
   2 H2O + NAD + 1-Pyrroline-5-carboxylate <-> NADH + L-Glutamate + H+  (cytosol)
   Genes: BPOF4_RS14125
   KEGG R00707

2. L-glutamine:D-fructose-6-phosphate isomerase (deaminating) (rxn00555_c0), EC 2.6.1.16
   L-Glutamine + D-fructose-6-phosphate <-> L-Glutamate + D-Glucosamine phosphate  (cytosol)
   Genes: BPOF4_RS00970
   KEGG R00768

3. L-Glutamate:NAD+ oxidoreductase (deaminating) (rxn00182_c0), EC 1.4.1.2, 1.4.1.3, 1.4.1.4
   H2O + NAD + L-Glutamate <-> NADH + NH3 + 2-Oxoglutarate + H+  (cytosol)
   Genes: BPOF4_RS07350 and BPOF4_RS18400 and BPOF4_RS02590
   KEGG R00243

4. 4-Aminobutanoate:2-oxoglutarate aminotransferase (rxn01204_c0), EC 2.6.1.19
   2-Oxoglutarate + GABA <-> L-Glutamate + 4-Oxobutanoate  (cytosol)
   Genes: BPOF4_RS03820
   KEGG R01648

5. L-Glutamate:ammonia ligase (ADP-forming) (rxn00187_c0), EC 6.3.1.2
   ATP + NH3 + L-Glutamate -> ADP + Phosphate + L-Glutamine + H+  (cytosol)
   Genes: BPOF4_RS18620 and BPOF4_RS11240
   KEGG R00253

6. L-Glutamine amidohydrolase (rxn00189_c0), EC 3.5.1.2, 3.5.1.38, 6.3.5.4
   H2O + L-Glutamine -> NH3 + L-Glutamate  (cytosol)
   Genes: BPOF4_RS12455 and BPOF4_RS02390
   KEGG R00256

7. L-Glutamate:NADP+ oxidoreductase (deaminating) (rxn00184_c0), EC 1.4.1.3, 1.4.1.4
   H2O + NADP + L-Glutamate <-> NADPH + NH3 + 2-Oxoglutarate + H+  (cytosol)
   Genes: BPOF4_RS04565 and BPOF4_RS02590
   KEGG R00248

8. L-Aspartate:2-oxoglutarate aminotransferase (rxn00260_c0), EC 2.6.1.1
   2-Oxoglutarate + L-Aspartate <-> L-Glutamate + Oxaloacetate  (cytosol)
   Genes: BPOF4_RS10590 and BPOF4_RS07700 and BPOF4_RS02980 and BPOF4_RS18955 and BPOF4_RS08490
   KEGG R00355

9. L-Glutamate:NADP+ oxidoreductase (transaminating) (rxn00085_c0), EC 1.4.1.13
   NADP + 2 L-Glutamate <-> NADPH + 2-Oxoglutarate + L-Glutamine + H+  (cytosol)
   Genes: BPOF4_RS07865 and BPOF4_RS07870 and BPOF4_RS17175
   KEGG R00114

10. L-Alanine:NAD+ oxidoreductase (deaminating) (rxn00278_c0), EC 1.4.1.1
   H2O + NAD + L-Alanine <-> NADH + NH3 + Pyruvate + H+  (cytosol)
   Genes: BPOF4_RS11160 and BPOF4_RS01975
   KEGG R00396

11. L-Asparagine amidohydrolase (rxn00342_c0), EC 3.5.1.1, 3.5.1.38
   H2O + L-Asparagine <-> NH3 + L-Aspartate  (cytosol)
   Genes: BPOF4_RS07360
   KEGG R00485

12. L-Aspartic acid:oxygen oxidoreductase (deaminating) (rxn00262_c0), EC 1.4.3.16, 1.4.3.2
   H2O + O2 + L-Aspartate -> NH3 + H2O2 + Oxaloacetate  (cytosol)
   Genes: BPOF4_RS02665
   KEGG R00357

13. L-Citrulline:L-aspartate ligase (AMP-forming) (rxn01434_c0), EC 6.3.4.5
   ATP + L-Aspartate + Citrulline <-> PPi + AMP + 2 H+ + L-Argininosuccinate  (cytosol)
   Genes: BPOF4_RS14980
   KEGG R01954

14. 2-(Nomega-L-arginino)succinate arginine-lyase (fumarate-forming) (rxn00802_c0), EC 4.3.2.1
   L-Argininosuccinate <-> L-Arginine + Fumarate  (cytosol)
   Genes: BPOF4_RS14975
   KEGG R01086

15. L-Aspartate ammonia-lyase (rxn00347_c0), EC 3.5.1.38, 4.3.1.1
   L-Aspartate <-> NH3 + Fumarate  (cytosol)
   Genes: BPOF4_RS06140
   KEGG R00490

Genes: BPOF4_RS02665, BPOF4_RS14975, BPOF4_RS00970, BPOF4_RS14125, BPOF4_RS07350, BPOF4_RS18400, BPOF4_RS02590, BPOF4_RS03820, BPOF4_RS18620, BPOF4_RS11240, BPOF4_RS12455, BPOF4_RS02390, BPOF4_RS04565, BPOF4_RS11160, BPOF4_RS01975, BPOF4_RS10590, BPOF4_RS07700, BPOF4_RS02980, BPOF4_RS18955, BPOF4_RS08490, BPOF4_RS14980, BPOF4_RS07865, BPOF4_RS07870, BPOF4_RS17175, BPOF4_RS07360, BPOF4_RS06140